AGORA2 Streptococcus pneumoniae GA08825: Valine, leucine, and isoleucine metabolism
Organism: Streptococcus pneumoniae GA08825
22 reactions and 12 genes.

reaction | equation | compartment | EC | gene rule | PMID
DHAD1: dihydroxy-acid dehydratase (2,3-dihydroxy-3-methylbutanoate) | (R)-2,3-Dihydroxy-3-methylbutanoate -> 3-methyl-2-oxobutanoate + H2O | cytosol | 4.2.1.9 | 1069628.3.2029.peg | -
3MOBS: 3-methyl-2-oxobutanoate synthase | 3-Carboxy-3-hydroxy-4-methylpentanoate + CoA + H+ <-> 3-methyl-2-oxobutanoate + Acetyl-CoA + H2O | cytosol | 2.3.3.13, 4.1.3.12 | 1069628.3.1192.peg or 1069628.3.1193.peg | -
VALTA: Valine Transaminase | 2-Oxoglutarate + L-valine <-> 3-methyl-2-oxobutanoate + L-glutamate | cytosol | 2.6.1.42, 2.6.1.6 | 1069628.3.823_18.peg | -
ILETA: Isoleucine Transaminase | 2-Oxoglutarate + L-isoleucine <-> 3-methyl-2-oxopentanoate + L-glutamate | cytosol | 2.6.1.42 | 1069628.3.823_18.peg | -
OIVD3: 2-oxoisovalerate dehydrogenase (acylating; 3-methyl-2-oxopentanoate) | 3-methyl-2-oxopentanoate + CoA + NAD+ -> 2-methylbutanoyl-CoA(4-) + CO2 + NADH | cytosol | 1.2.1.25 | - | -
LEUTA: Leucine Transaminase | 2-Oxoglutarate + L-leucine <-> 4-methyl-2-oxopentanoate + L-glutamate | cytosol | 2.6.1.42, 2.6.1.6, 2.6.1.67 | 1069628.3.823_18.peg | -
OIVD1r: 2-oxoisovalerate dehydrogenase (acylating; 4-methyl-2-oxopentaoate) | 4-methyl-2-oxopentanoate + CoA + NAD+ <-> CO2 + Isovaleryl-CoA + NADH | cytosol | 1.2.1.25 | - | -
IPMD2: (2R,3S)-3-methylmalate:NAD+ oxidoreductase | D-erythro-3-Methylmalate + NAD+ -> 2-Oxobutanoate + CO2 + NADH | cytosol | - | 1069628.3.1191.peg | -
ACHBPL: (S)-2-Aceto-2-hydroxybutanoate pyruvate-lyase (carboxylating) | 2-Oxobutanoate + Hydroxy ethyl Thiamin diphosphate <-> (S)-2-Aceto-2-hydroxybutanoate + Thiamine diphosphate | cytosol | 2.2.1.6 | 1069628.3.432_6.peg or 1069628.3.433_7.peg | -
2AHBUTI: (S)-2-Aceto-2-hydroxybutanoate isomerase | (S)-2-Aceto-2-hydroxybutanoate <-> (R)-3-Hydroxy-3-methyl-2-oxopentanoate | cytosol | 1.1.1.86, 5.4.99.3 | CN82_RS05285 | -
23DHMPO: (R)-2,3-Dihydroxy-3-methylpentanoate:NADP+ oxidoreductase | (R)-2,3-Dihydroxy-3-methylpentanoate + NADP+ <-> (R)-3-Hydroxy-3-methyl-2-oxopentanoate + H+ + NADPH | cytosol | 1.1.1.86 | CN82_RS05285 | -
KARA2: ketol-acid reductoisomerase (2-Acetolactate) | (S)-2-Aceto-2-hydroxybutanoate + H+ + NADPH <-> (R)-2,3-Dihydroxy-3-methylpentanoate + NADP+ | cytosol | 1.1.1.86 | 1069628.3.434.peg | -
DHAD2: Dihydroxy-acid dehydratase (2,3-dihydroxy-3-methylpentanoate) | (R)-2,3-Dihydroxy-3-methylpentanoate -> 3-methyl-2-oxopentanoate + H2O | cytosol | 4.2.1.9 | 1069628.3.2029.peg | -
ACLS_a: pyruvatethiamin diphosphate acetaldehydetransferase | H+ + Pyruvate + Thiamine diphosphate -> CO2 + Hydroxy ethyl Thiamin diphosphate | cytosol | 2.2.1.6 | CN82_RS05275 and CN82_RS05280 | -
ACLS_b: 2-Acetolactate pyruvate-lyase (carboxylating) | (S)-2-Acetolactate + Thiamine diphosphate <-> Hydroxy ethyl Thiamin diphosphate + Pyruvate | cytosol | 2.2.1.6 | 1069628.3.432_6.peg or 1069628.3.433_7.peg | -
IPMDr: 3-isopropylmalate dehydrogenase (EC 1.1.1.85) | 3-Carboxy-2-hydroxy-4-methylpentanoate + NAD+ <-> 3-Carboxy-4-methyl-2-oxopentanoate + H+ + NADH | cytosol | 1.1.1.85 | 1069628.3.1191.peg | -
OMCDC: 2-Oxo-4-methyl-3-carboxypentanoate decarboxylation | 3-Carboxy-4-methyl-2-oxopentanoate + H+ -> 4-methyl-2-oxopentanoate + CO2 | cytosol | 1.1.1.85 | - | -
IPPMIa: 3-isopropylmalate dehydratase | 3-Carboxy-2-hydroxy-4-methylpentanoate <-> 2-Isopropylmaleate + H2O | cytosol | 4.2.1.33 | 1069628.3.1189_16.peg | -
IPPMIb: 2-isopropylmalate hydratase | 2-Isopropylmaleate + H2O <-> 3-Carboxy-3-hydroxy-4-methylpentanoate | cytosol | 4.2.1.33 | 1069628.3.1189_16.peg | -
KARA1: ketol-acid reductoisomerase (2,3-dihydroxy-3-methylbutanoate) | (R)-2,3-Dihydroxy-3-methylbutanoate + NADP+ <-> (S)-2-Acetolactate + H+ + NADPH | cytosol | 1.1.1.86 | 1069628.3.434.peg | -
ALACI: (S)-2-Acetolactate isomerase | (S)-2-Acetolactate <-> 2-Oxo-3-hydroxyisovalerate | cytosol | 5.4.99.3, 1.1.1.86 | 1069628.3.434.peg | -
KARA3: ketol-acid reductoisomerase (2,3-dihydroxy-3-methylbutanoate) | (R)-2,3-Dihydroxy-3-methylbutanoate + NADP+ <-> 2-Oxo-3-hydroxyisovalerate + H+ + NADPH | cytosol | 1.1.1.86 | 1069628.3.434.peg | -

Genes: CN82_RS05285, 1069628.3.1192.peg, 1069628.3.1193.peg, 1069628.3.432_6.peg, 1069628.3.433_7.peg, CN82_RS05275, CN82_RS05280, 1069628.3.434.peg, 1069628.3.2029.peg, 1069628.3.823_18.peg, 1069628.3.1191.peg, 1069628.3.1189_16.peg